NAD/NADP-NADH/NADPH cytosolic interconversion (yeast) in Pseudomonas putida KT2440
Subsystem of RA9 (SystemsBioinformatics/pub-data), a genome-scale metabolic model of Pseudomonas putida KT2440. It holds 4 reactions and 6 genes.

reaction | equation | compartment | EC | gene rule | PMID
acetaldehyde:NADP+ oxidoreductase;acetaldehyde dehydrogenase | acetaldehyde + NADP+ + H2O => acetate + NADPH + 2 H+ | system | 1.2.1.4 | PP_2487 | -
isocitrate dehydrogenase;NADP-dependent isocitrate dehydrogenase;NADP+-dependent isocitrate dehydrogenase | NADP+ + D-threo-isocitrate <=> 2-oxoglutarate + CO2 + NADPH | system | 1.1.1.42 | PP_4012 | -
glucose-6-phosphate dehydrogenase;glucose-6-phosphate 1-dehydrogenase;NADP+-dependent glucose-6-phosphate dehydrogenase | D-glucose-6-phosphate + NADP+ => 6-phospho D-glucono-1,5-lactone + NADPH + H+ | system | 1.1.1.49 | PP_1022 or PP_4042 or PP_5351 | -
NAD kinase;NAD(+) kinase | ATP + NAD+ => ADP + NADP+ + H+ | system | 2.7.1.23 | PP_2012 | -